Pathway: Chloroalkane and chloroalkene degradation - Listeria monocytogenes FSL R2-561
KEGG pathway lmg00625
Organism: Listeria monocytogenes FSL R2-561 (Prokaryotes > Bacteria > Bacilli > Listeria)
Derived from the reference map by orthology, which does not show that the pathway is active here.
Class: Metabolism > Xenobiotics biodegradation and metabolism

Reactions
  trans-3-Chloro-2-propene-1-ol => trans-3-Chloroallyl aldehyde. trans-3-Chloro-2-propene-1-ol + NAD+ <=> trans-3-Chloroallyl aldehyde + NADH + H+ (R05233, EC 1.1.1.1). Catalysed by acetaldehyde dehydrogenase / alcohol dehydrogenase: LMKG_00566.
  cis-3-Chloro-2-propene-1-ol => cis-3-Chloroallyl aldehyde. cis-3-Chloro-2-propene-1-ol + NAD+ <=> cis-3-Chloroallyl aldehyde + NADH + H+ (R05234, EC 1.1.1.1). Catalysed by acetaldehyde dehydrogenase / alcohol dehydrogenase: LMKG_00566.
